Treponema_bryantii_NK4A124_[TrebryNK4A124_FD] (thh32/MiMiC2): pyrimidine deoxyribonucleosides degradation
Organism: Treponema bryantii NK4A124
3 reactions and 1 gene.

1. Uridine:phosphate alpha-D-ribosyltransferase, EC 2.4.2.2, 2.4.2.3
   Phosphate + Uridine <-> Uracil + Ribose 1-phosphate  (cytosol)
   Genes: scaffold00015_57415_56663
   KEGG R01876; MetaNetX MNXR103377

2. Cytidine:orthophosphate alpha-D-ribosyltransferase, EC 2.4.2.3, 2.4.2.2
   Phosphate + Cytidine <-> Ribose 1-phosphate + Cytosine  (cytosol)
   Genes: scaffold00015_57415_56663
   KEGG R02296; MetaNetX MNXR103376

3. Pyrimidine-nucleoside:orthophosphate alpha-D-ribosyltransferase, EC 2.4.2.3, 2.4.2.2
   Phosphate + N-D-Ribosylpyrimidine -> H+ + Ribose 1-phosphate + Pyrimidine  (cytosol)
   Genes: scaffold00015_57415_56663
   KEGG R02298; MetaNetX MNXR107431